Histidine metabolism in Lactiplantibacillus plantarum
Subsystem of Lactobacillus plantarum strain GB-LP1 (Tjmoutinho/Lactobacillus), a genome-scale metabolic model of Lactiplantibacillus plantarum. It holds 15 reactions and 15 genes.
The model file names no subsystems; reactions are grouped by the subsystem or pathway that their identifiers have in BiGG, VMH, KEGG or MetaCyc, so a group may be only a fragment of its pathway.

- 2-Oxoglutarate + L-histidinol-phosphate ⇌ L-Glutamate + imidazole acetol-phosphate in the cytosol. 5-Amino-2-oxopentanoate:2-oxoglutarate aminotransferase (EC 2.6.1.9), encoded by 1590_._551_._peg_._2096.
- L-Glutamate + Formamide → H2O + N-Formimino-L-glutamate in the cytosol. N-Formimino-L-glutamate formiminohydrolase (EC 3.5.3.8), encoded by 1590_._551_._peg_._2229.
- L-Glutamate + 5-Formiminotetrahydrofolate ⇌ Tetrahydrofolate + N-Formimino-L-glutamate in the cytosol. 5-Formiminotetrahydrofolate:L-glutamate N-formiminotransferase (EC 2.1.2.5), encoded by 1590_._551_._peg_._1297.
- ATP + PRPP → PPi + H+ + Phosphoribosyl-ATP in the cytosol. 1-(5-phospho-D-ribosyl)-ATP:diphosphate phospho-alpha-D-ribosyl-transferase (EC 2.4.2.17), encoded by 1590_._551_._peg_._2105.
- H2O + Phosphoribosyl-ATP → PPi + 2 H+ + Phosphoribosyl-AMP in the cytosol. Phosphoribosyl-ATP pyrophosphohydrolase (EC 3.6.1.31), encoded by 1590_._551_._peg_._2097 and 1590_._551_._peg_._2098.
- H2O + Phosphoribosyl-AMP ⇌ phosphoribosylformiminoaicar-phosphate in the cytosol. 1-(5-phospho-D-ribosyl)-AMP 1,6-hydrolase (EC 3.5.4.19), encoded by 1590_._551_._peg_._2097 and 1590_._551_._peg_._2098.
- H+ + phosphoribosylformiminoaicar-phosphate ⇌ phosphoribulosylformimino-AICAR-phosphate in the cytosol. N-(5'-Phospho-D-ribosylformimino)-5-amino-1- (5''-phospho-D-ribosyl)-4-imidazolecarboxamide ketol-isomerase (EC 5.3.1.16), encoded by 1590_._551_._peg_._2100.
- L-Glutamine + phosphoribulosylformimino-AICAR-phosphate → L-Glutamate + 2 H+ + D-erythro-imidazol-glycerol-phosphate + AICAR in the cytosol. Imidazole-glycerol-3-phosphate synthase (EC 2.4.2.-, 4.1.3.-, 4.3.2.10), encoded by 1590_._551_._peg_._2099.
- D-erythro-imidazol-glycerol-phosphate → H2O + imidazole acetol-phosphate in the cytosol. D-erythro-1-(Imidazol-4-yl)glycerol 3-phosphate hydro-lyase (EC 4.2.1.19), encoded by 1590_._551_._peg_._2102 or 1590_._551_._peg_._216.
- H2O + L-histidinol-phosphate → Phosphate + L-Histidinol in the cytosol. L-Histidinol-phosphate phosphohydrolase (EC 3.1.3.15), encoded by 1590_._551_._peg_._2106.
- NAD + L-Histidinol ⇌ NADH + H+ + L-Histidinal in the cytosol. L-Histidinol:NAD+ oxidoreductase (EC 1.1.1.23), encoded by 1590_._551_._peg_._2103 or 1590_._551_._peg_._2103.
- H2O + NAD + L-Histidinal → NADH + 2 H+ + L-Histidine in the cytosol. L-Histidinal:NAD+ oxidoreductase (EC 1.1.1.23), encoded by 1590_._551_._peg_._2103 or 1590_._551_._peg_._2103.
- H2O + Anserine ⇌ beta-Alanine + 1-Methylhistidine in the cytosol. beta-Alanyl-N(pai)-methyl-L-histidine hydrolase (EC 3.4.13.20, 3.4.13.5), encoded by 1590_._551_._peg_._1881.
- H2O + N-Formyl-L-aspartate ⇌ L-Aspartate + Formate in the cytosol. N-Formyl-L-aspartate amidohydrolase (EC 3.5.1.15, 3.5.1.8), encoded by 1590_._551_._peg_._2144.
- H2O + NAD + Imidazole acetaldehyde → NADH + 2 H+ + 4-Imidazoleacetate in the cytosol. Imidazole acetaldehyde:NAD+ oxidoreductase (EC 1.2.1.3), encoded by 1590_._551_._peg_._40.

Genes: 1590_._551_._peg_._2096, 1590_._551_._peg_._2105, 1590_._551_._peg_._2106, 1590_._551_._peg_._2103, 1590_._551_._peg_._2097, 1590_._551_._peg_._2098, 1590_._551_._peg_._1881, 1590_._551_._peg_._2100, 1590_._551_._peg_._2144, 1590_._551_._peg_._2099, 1590_._551_._peg_._40, 1590_._551_._peg_._2229, 1590_._551_._peg_._2102, 1590_._551_._peg_._216, 1590_._551_._peg_._1297